Model Exported from COBRA Toolbox (CarolinSchulte/Rlv3481-lifestyles): Cobalamin biosynthesis
Organism: an organism or community that the file does not name
23 reactions and 25 genes.

1. uroporphyrin-III C-methyltransferase, EC 2.1.1.107
   2 S-Adenosyl-L-methionine + UroporphyrinogenIII → 2 S-Adenosyl-homocysteine + H+ + Precorrin 2  (cytosol_0)
   Genes: RL_RS14580 and RL_RS11835
   Note: Genes required for growth on minimal media

2. precorrin-2 C(20)-methyltransferase, EC 2.1.1.130
   S-Adenosyl-L-methionine + Precorrin 2 → S-Adenosyl-homocysteine + H+ + Precorrin 3A  (cytosol_0)
   Genes: RL_RS32930
   Note: Gene required for growth on minimal media

3. precorrin-3B synthase, EC 1.14.13.83
   0.5 O2 + Precorrin 3A → Precorrin 3B  (cytosol_0)
   Genes: RL_RS32940
   Note: Gene required for growth on minimal media

4. precorrin-3B C(17)-methyltransferase, EC 2.1.1.131
   S-Adenosyl-L-methionine + Precorrin 3B → S-Adenosyl-homocysteine + 2 H+ + Precorrin 4  (cytosol_0)
   Genes: RL_RS32925
   Note: Gene required for growth on minimal media

5. precorrin-4 C(11)-methyltransferase, EC 2.1.1.133
   S-Adenosyl-L-methionine + Precorrin 4 → S-Adenosyl-homocysteine + H+ + Precorrin 5  (cytosol_0)
   Genes: RL_RS32910
   Note: Gene required for growth on minimal media

6. precorrin 6A synthase, EC 2.1.1.152
   H2O + S-Adenosyl-L-methionine + Precorrin 5 → S-Adenosyl-homocysteine + Acetate + H+ + Precorrin 6A  (cytosol_0)
   Genes: RL_RS32945
   Note: Gene required for growth on minimal media

7. precorrin-6A reductase, EC 1.3.1.54
   NADPH + H+ + Precorrin 6A → NADP + Precorrin 6B  (cytosol_0)
   Genes: RL_RS32920
   Note: Gene required for growth on minimal media

8. precorrin-6Y C5,15-methyltransferase, EC 2.1.1.132
   2 S-Adenosyl-L-methionine + Precorrin 6B → CO2 + 2 S-Adenosyl-homocysteine + 2 H+ + Precorrin 8  (cytosol_0)
   Genes: RL_RS32915
   Note: Gene required for growth on minimal media

9. precorrin-8X methylmutase, EC 5.4.1.2
   3 H+ + Precorrin 8 → Hydrogenobyrinate  (cytosol_0)
   Genes: RL_RS32935
   Note: Gene required for growth on minimal media

10. hydrogenobyrinic acid a,c-diamide synthase, EC 6.3.5.9
   H2O + 2 ATP + 2 L-Glutamine + Hydrogenobyrinate → 2 ADP + PPi + 2 L-Glutamate + H+ + Hydrogenobyrinate diamide  (cytosol_0)
   Genes: RL_RS14575
   Note: Gene required for growth on minimal media

11. hydrogenobyrinic acid a,c-diamide cobaltochelatase, EC 6.6.1.2
   H2O + ATP + Co2+ + Hydrogenobyrinate diamide → ADP + Phosphate + 5 H+ + Cob(II)yrinate diamide  (cytosol_0)
   Genes: RL_RS14615 and RL_RS22425 and RL_RS22420 and RL_RS14620
   Note: Genes required for growth on minimal media

12. cob(I)yrinic acid a,c-diamide adenosyltransferase, EC 2.5.1.17
   2 ATP + FMNH2 + 2 Cob(II)yrinate diamide → FMN + 2 H+ + 2 Triphosphate + 2 Adenosyl cobyrinate diamide  (cytosol_0)
   Genes: RL_RS14610
   Note: Gene required for growth on minimal media

13. NADPH-dependent FMN reductase, EC 1.5.1.-
   NADPH + FMN + H+ → NADP + FMNH2  (cytosol_0)
   Genes: RL_RS28560 or RL_RS27355

14. 5,6-dimethylbenzimidazole synthase, EC 1.13.11.79
   NADH + O2 + FMNH2 → H2O + NAD + D-Erythrose4-phosphate + Malonylurea + Dimethylbenzimidazole  (cytosol_0)
   Genes: RL_RS13845

15. nicotinate-nucleotide---dimethylbenzimidazole phosphoribosyltransferase, EC 2.4.2.21
   Nicotinate ribonucleotide + Dimethylbenzimidazole → H+ + Niacin + alpha-Ribazole 5'-phosphate  (cytosol_0)
   Genes: RL_RS14625
   Note: Gene required for growth on minimal media

16. nicotinate phosphoribosyltransferase, EC 2.4.2.11
   H+ + PRPP + Niacin → PPi + Nicotinate ribonucleotide  (cytosol_0)
   Genes: RL_RS01005 or unknown gene

17. alpha-ribazole phosphatase, EC 3.1.3.73
   H2O + alpha-Ribazole 5'-phosphate → Phosphate + alpha-Ribazole  (cytosol_0)
   Genes: RL_RS14570
   Note: Gene required for growth on minimal media

18. cobalamin synthase, EC 2.7.8.26
   alpha-Ribazole + Adenosylcobinamide-GDP → H+ + GMP + Calomide  (cytosol_0)
   Genes: RL_RS14360
   Note: Gene required for growth on minimal media with succinate at 21% O2 and for (competitive) symbiosis formation

19. adenosylcobyric acid synthase (glutamine-hydrolysing), EC 6.3.5.10
   4 H2O + 4 ATP + 4 L-Glutamine + Adenosyl cobyrinate diamide → 4 ADP + 4 Phosphate + 4 L-Glutamate + 4 H+ + Adenosylcobyric acid  (cytosol_0)
   Genes: RL_RS14650
   Note: Gene required for growth on minimal media

20. adenosylcobinamide-phosphate synthase, EC 6.3.1.10
   ATP + (R)-1-Aminopropan-2-yl phosphate + Adenosylcobyric acid → ADP + Phosphate + H+ + Adenosyl cobinamide phosphate  (cytosol_0)
   Genes: RL_RS14565
   Note: Gene required for growth on minimal media

21. adenosylcobinamide-phosphate guanylyltransferase, EC 2.7.7.62
   GTP + H+ + Adenosyl cobinamide phosphate → PPi + Adenosylcobinamide-GDP  (cytosol_0)
   Genes: RL_RS14625
   Note: Gene required for growth on minimal media

22. threonine-phosphate synthase, EC 2.7.1.177
   ATP + L-Threonine → ADP + H+ + L-Threonine phosphate  (cytosol_0)
   Genes: unknown gene

23. threonine-phosphate decarboxylase, EC 4.1.1.81
   H+ + L-Threonine phosphate → CO2 + (R)-1-Aminopropan-2-yl phosphate  (cytosol_0)
   Genes: RL_RS14570
   Note: Gene required for growth on minimal media

Genes: RL_RS01005, RL_RS14580, RL_RS11835, RL_RS32930, RL_RS14625, RL_RS14570, RL_RS32915, RL_RS32920, RL_RS32935, RL_RS32925, RL_RS32910, RL_RS32945, RL_RS14360, RL_RS14650, RL_RS28560, RL_RS27355, RL_RS14565, RL_RS14615, RL_RS22425, RL_RS22420, RL_RS14620, RL_RS14575, RL_RS32940, RL_RS13845, RL_RS14610